Fatty acid synthesis in Klebsiella pneumoniae ATCC 25955
Subsystem of AGORA2 Klebsiella pneumoniae ATCC 25955, a genome-scale metabolic model of Klebsiella pneumoniae ATCC 25955, version 2.01. It holds 137 reactions and 20 genes.
Reactions are grouped by the subsystem they have in other AGORA2 strains.

1. acyl-CoA dehydrogeanse (hexanoyl-CoA), irreversible (ACOAD2fi)
   FAD + Hexanoyl-CoA (n-C6:0CoA) => FADH2 + trans-Hex-2-enoyl-CoA  (cytoplasm)
   Genes: WP_004223003.1 or K685_RS0120990 or K685_RS0121000

2. acyl-CoA dehydrogenase (octanoyl-CoA) (ACOAD3f), EC 1.3.3.6, 1.3.8.7, 1.3.8.8
   FAD + Octanoyl-CoA (n-C8:0CoA) <=> FADH2 + trans-Oct-2-enoyl-CoA  (cytoplasm)
   Genes: K685_RS0121000 or K685_RS0120990 or WP_004223003.1

3. 3-hydroxyacyl-CoA dehydratase (3-hydroxyoctanoyl-CoA) (ECOAH3), EC 4.2.1.17
   (S)-3-Hydroxyoctanoyl-CoA <=> H2O + trans-Oct-2-enoyl-CoA  (cytoplasm)
   Genes: K685_RS0115305 or K685_RS0108870
   MetaNetX MNXR1867

4. acyl-CoA dehydrogenase (decanoyl-CoA) (ACOAD4f), EC 1.3.99.3
   Decanoyl-CoA (n-C10:0CoA) + FAD <=> trans-Dec-2-enoyl-CoA + FADH2  (cytoplasm)
   Genes: WP_004223003.1 or K685_RS0121000 or K685_RS0120990

5. 3-hydroxyacyl-CoA dehydratase (3-hydroxydecanoyl-CoA) (ECOAH4), EC 4.2.1.17
   (S)-3-Hydroxydecanoyl-CoA <=> trans-Dec-2-enoyl-CoA + H2O  (cytoplasm)
   Genes: K685_RS0115305 or K685_RS0108870
   MetaNetX MNXR1868

6. acyl-CoA dehydrogenase (dodecanoyl-CoA) (ACOAD5f), EC 1.3.3.6, 1.3.8.7, 1.3.8.8
   Dodecanoyl-CoA (n-C12:0CoA) + FAD <=> trans-Dodec-2-enoyl-CoA + FADH2  (cytoplasm)
   Genes: K685_RS0121000 or K685_RS0120990 or WP_004223003.1

7. 3-hydroxyacyl-CoA dehydratase (3-hydroxydodecanoyl-CoA) (ECOAH5), EC 4.2.1.17
   (S)-3-Hydroxydodecanoyl-CoA <=> trans-Dodec-2-enoyl-CoA + H2O  (cytoplasm)
   Genes: K685_RS0115305 or K685_RS0108870
   MetaNetX MNXR1869

8. 10-methyl-trans-undec-2-enoyl-ACPNAD+ oxidoreductase (A-specific) (EAR10M11x), EC 1.3.1.9
   10-methyl-trans-undec-2-enoyl-ACP + H+ + NADH => 10-methyl-undecanoyl-ACP + NAD+  (cytoplasm)
   Genes: K685_RS0119665
   MetaNetX MNXR27722

9. 10-methyl-undecanoyl-ACPmalonyl-[acyl-carrier-protein] C-acyltransferase (decarboxylating) (3OAS10M11), EC 2.3.1.41
   10-methyl-undecanoyl-ACP + H+ + Malonyl-[acyl-carrier protein] => 12-methyl-3-oxo-tridecanoyl-ACP + acyl carrier protein + CO2  (cytoplasm)
   Genes: K685_RS0107020 and K685_RS0107040
   MetaNetX MNXR47572

10. 12-methyl-3-oxo-tridecanoyl-ACPNADP+ oxidoreductase (3OAR12M13), EC 1.1.1.100
   12-methyl-3-oxo-tridecanoyl-ACP + H+ + NADPH <=> 12-methyl-3-hydroxy-tridecanoyl-ACP + NADP+  (cytoplasm)
   Genes: K685_RS0105180 or K685_RS0107030 or K685_RS0123170
   MetaNetX MNXR27700

11. Fatty-acyl-ACP synthase (n-C14:0ACP), reversed (FAS140ACPrev)
   acyl carrier protein + CO2 + H2O + Myristoyl-ACP (n-C14:0ACP) + 2 NADP+ => Dodecanoyl-ACP (n-C12:0ACP) + 3 H+ + Malonyl-[acyl-carrier protein] + 2 NADPH  (cytoplasm)
   MetaNetX MNXR55397

12. 3-oxoacyl-[acyl-carrier-protein] synthase (n-C14:0) (3OAS140), EC 2.3.1.41
   Dodecanoyl-ACP (n-C12:0ACP) + H+ + Malonyl-[acyl-carrier protein] => 3-Oxotetradecanoyl-[acyl-carrier protein] + acyl carrier protein + CO2  (cytoplasm)
   Genes: (K685_RS0107040 and K685_RS0107020) or K685_RS0115355
   MetaNetX MNXR81382

13. 3-oxoacyl-[acyl-carrier-protein] reductase (n-C14:0) (3OAR140), EC 1.1.1.100
   3-Oxotetradecanoyl-[acyl-carrier protein] + H+ + NADPH <=> (R)-3-Hydroxytetradecanoyl-[acyl-carrier protein] + NADP+  (cytoplasm)
   Genes: K685_RS0123170 or K685_RS0105180 or K685_RS0107030
   MetaNetX MNXR68185

14. 3-hydroxyacyl-[acyl-carrier-protein] dehydratase (n-C14:0) (3HAD140), EC 4.2.1.59
   (R)-3-Hydroxytetradecanoyl-[acyl-carrier protein] => H2O + trans-Tetradec-2-enoyl-[acyl-carrier protein]  (cytoplasm)
   MetaNetX MNXR68170

15. enoyl-[acyl-carrier-protein] reductase (NADH) (n-C14:0) (EAR140x), EC 1.3.1.9
   H+ + NADH + trans-Tetradec-2-enoyl-[acyl-carrier protein] => Myristoyl-ACP (n-C14:0ACP) + NAD+  (cytoplasm)
   Genes: K685_RS0119665
   MetaNetX MNXR68773

16. 3-oxoacyl-[acyl-carrier-protein] synthase (n-C16:0) (3OAS160), EC 2.3.1.41
   H+ + Malonyl-[acyl-carrier protein] + Myristoyl-ACP (n-C14:0ACP) => 3-Oxohexadecanoyl-[acyl-carrier protein] + acyl carrier protein + CO2  (cytoplasm)
   Genes: (K685_RS0107020 and K685_RS0107040) or K685_RS0115355
   MetaNetX MNXR81383

17. 3-oxoacyl-[acyl-carrier-protein] reductase (n-C16:0) (3OAR160), EC 1.1.1.100
   3-Oxohexadecanoyl-[acyl-carrier protein] + H+ + NADPH <=> R-3-hydroxypalmitoyl-[acyl-carrier protein] + NADP+  (cytoplasm)
   Genes: K685_RS0107030 or K685_RS0105180 or K685_RS0123170
   MetaNetX MNXR68186

18. 3-oxoacyl-[acyl-carrier-protein] synthase (n-C10:0) (3OAS100), EC 2.3.1.41
   H+ + Malonyl-[acyl-carrier protein] + Octanoyl-ACP (n-C8:0ACP) => 3-Oxodecanoyl-[acyl-carrier protein] + acyl carrier protein + CO2  (cytoplasm)
   Genes: (K685_RS0107040 and K685_RS0107020) or K685_RS0115355
   MetaNetX MNXR81380

19. 3-oxoacyl-[acyl-carrier-protein] reductase (n-C10:0) (3OAR100), EC 1.1.1.100
   3-Oxodecanoyl-[acyl-carrier protein] + H+ + NADPH <=> (R)-3-Hydroxydecanoyl-[acyl-carrier protein] + NADP+  (cytoplasm)
   Genes: K685_RS0105180 or K685_RS0107030 or K685_RS0123170
   MetaNetX MNXR68183

20. 3-hydroxyacyl-[acyl-carrier-protein] dehydratase (n-C10:0) (3HAD100), EC 4.2.1.59
   (R)-3-Hydroxydecanoyl-[acyl-carrier protein] => H2O + trans-Dec-2-enoyl-[acyl-carrier protein]  (cytoplasm)
   MetaNetX MNXR68167

21. enoyl-[acyl-carrier-protein] reductase (NADH) (n-C10:0) (EAR100x), EC 1.3.1.9
   H+ + NADH + trans-Dec-2-enoyl-[acyl-carrier protein] => Decanoyl-ACP (n-C10:0ACP) + NAD+  (cytoplasm)
   Genes: K685_RS0119665
   MetaNetX MNXR68768

22. 3-oxoacyl-[acyl-carrier-protein] synthase (n-C12:0) (3OAS120), EC 2.3.1.41
   Decanoyl-ACP (n-C10:0ACP) + H+ + Malonyl-[acyl-carrier protein] => 3-Oxododecanoyl-[acyl-carrier protein] + acyl carrier protein + CO2  (cytoplasm)
   Genes: (K685_RS0107020 and K685_RS0107040) or K685_RS0115355
   MetaNetX MNXR81381

23. 3-oxoacyl-[acyl-carrier-protein] reductase (n-C12:0) (3OAR120), EC 1.1.1.100
   3-Oxododecanoyl-[acyl-carrier protein] + H+ + NADPH <=> (R)-3-Hydroxydodecanoyl-[acyl-carrier protein] + NADP+  (cytoplasm)
   Genes: K685_RS0123170 or K685_RS0107030 or K685_RS0105180
   MetaNetX MNXR68184

24. 3-hydroxyacyl-[acyl-carrier-protein] dehydratase (n-C12:0) (3HAD120), EC 4.2.1.59
   (R)-3-Hydroxydodecanoyl-[acyl-carrier protein] => H2O + trans-Dodec-2-enoyl-[acyl-carrier protein]  (cytoplasm)
   MetaNetX MNXR68168

25. enoyl-[acyl-carrier-protein] reductase (NADH) (n-C12:0) (EAR120x), EC 1.3.1.9
   H+ + NADH + trans-Dodec-2-enoyl-[acyl-carrier protein] => Dodecanoyl-ACP (n-C12:0ACP) + NAD+  (cytoplasm)
   Genes: K685_RS0119665
   MetaNetX MNXR68770

26. 10-methyl-dodecanoyl-ACPmalonyl-[acyl-carrier-protein] C-acyltransferase (decarboxylating) (3OAS10M12), EC 2.3.1.41
   10-methyl-dodecanoyl-ACP + H+ + Malonyl-[acyl-carrier protein] => 12-methyl-3-oxo-tetra-decanoyl-ACP + acyl carrier protein + CO2  (cytoplasm)
   Genes: K685_RS0107040 and K685_RS0107020
   MetaNetX MNXR47558

27. 12-methyl-3-oxo-tetra-decanoyl-ACPNADP+ oxidoreductase (3OAR12M14), EC 1.1.1.100
   12-methyl-3-oxo-tetra-decanoyl-ACP + H+ + NADPH <=> 12-methyl-3-hydroxy-tetra-decanoyl-ACP + NADP+  (cytoplasm)
   Genes: K685_RS0107030 or K685_RS0105180 or K685_RS0123170
   MetaNetX MNXR27650

28. 12-methyl-3-hydroxy-tetra-decanoyl-ACP hydro-lyase (3HAD12M14), EC 4.2.1.59
   12-methyl-3-hydroxy-tetra-decanoyl-ACP => 12-methyl-trans-tetra-dec-2-enoyl-ACP + H2O  (cytoplasm)
   MetaNetX MNXR27651

29. 12-methyl-trans-tetra-dec-2-enoyl-ACPNAD+ oxidoreductase (A-specific) (EAR12M14x), EC 1.3.1.9
   12-methyl-trans-tetra-dec-2-enoyl-ACP + H+ + NADH => 12-methyl-tetra-decanoyl-ACP + NAD+  (cytoplasm)
   Genes: K685_RS0119665
   MetaNetX MNXR27711

30. 12-methyl-tetra-decanoyl-ACPmalonyl-[acyl-carrier-protein] C-acyltransferase (decarboxylating) (3OAS12M14), EC 2.3.1.41
   12-methyl-tetra-decanoyl-ACP + H+ + Malonyl-[acyl-carrier protein] => 14-methyl-3-oxo-hexa-decanoyl-ACP + acyl carrier protein + CO2  (cytoplasm)
   Genes: K685_RS0107020 and K685_RS0107040
   MetaNetX MNXR47559

31. 14-methyl-3-oxo-hexa-decanoyl-ACPNADP+ oxidoreductase (3OAR14M16), EC 1.1.1.100
   14-methyl-3-oxo-hexa-decanoyl-ACP + H+ + NADPH <=> 14-methyl-3-hydroxy-hexa-decanoyl-ACP + NADP+  (cytoplasm)
   Genes: K685_RS0123170 or K685_RS0107030 or K685_RS0105180
   MetaNetX MNXR27654

32. 14-methyl-3-hydroxy-hexa-decanoyl-ACP hydro-lyase (3HAD14M16), EC 4.2.1.59
   14-methyl-3-hydroxy-hexa-decanoyl-ACP => 14-methyl-trans-hexa-dec-2-enoyl-ACP + H2O  (cytoplasm)
   MetaNetX MNXR27655

33. 14-methyl-trans-hexa-dec-2-enoyl-ACPNAD+ oxidoreductase (A-specific) (EAR14M16x), EC 1.3.1.9
   14-methyl-trans-hexa-dec-2-enoyl-ACP + H+ + NADH => 14-methyl-hexa-decanoyl-ACP + NAD+  (cytoplasm)
   Genes: K685_RS0119665
   MetaNetX MNXR27712

34. 11-methyl-dodecanoyl-ACPmalonyl-[acyl-carrier-protein] C-acyltransferase (decarboxylating) (3OAS11M12), EC 2.3.1.41
   11-methyl-dodecanoyl-ACP + H+ + Malonyl-[acyl-carrier protein] => 13-methyl-3-oxo-tetra-decanoyl-ACP + acyl carrier protein + CO2  (cytoplasm)
   Genes: K685_RS0107020 and K685_RS0107040
   MetaNetX MNXR47565

35. 13-methyl-3-oxo-tetra-decanoyl-ACPNADP+ oxidoreductase (3OAR13M14), EC 1.1.1.100
   13-methyl-3-oxo-tetra-decanoyl-ACP + H+ + NADPH <=> 13-methyl-3-hydroxy-tetra-decanoyl-ACP + NADP+  (cytoplasm)
   Genes: K685_RS0123170 or K685_RS0107030 or K685_RS0105180
   MetaNetX MNXR27675

36. 13-methyl-3-hydroxy-tetra-decanoyl-ACP hydro-lyase (3HAD13M14), EC 4.2.1.59
   13-methyl-3-hydroxy-tetra-decanoyl-ACP => 13-methyl-trans-tetra-dec-2-enoyl-ACP + H2O  (cytoplasm)
   MetaNetX MNXR27676

37. 13-methyl-trans-tetra-dec-2-enoyl-ACPNAD+ oxidoreductase (A-specific) (EAR13M14x), EC 1.3.1.9
   13-methyl-trans-tetra-dec-2-enoyl-ACP + H+ + NADH => 13-methyl-tetra-decanoyl-ACP + NAD+  (cytoplasm)
   Genes: K685_RS0119665
   MetaNetX MNXR27717

38. 13-methyl-tetra-decanoyl-ACPmalonyl-[acyl-carrier-protein] C-acyltransferase (decarboxylating) (3OAS13M14), EC 2.3.1.41
   13-methyl-tetra-decanoyl-ACP + H+ + Malonyl-[acyl-carrier protein] => 15-methyl-3-oxo-hexa-decanoyl-ACP + acyl carrier protein + CO2  (cytoplasm)
   Genes: K685_RS0107020 and K685_RS0107040
   MetaNetX MNXR47566

39. 15-methyl-3-oxo-hexa-decanoyl-ACPNADP+ oxidoreductase (3OAR15M16), EC 1.1.1.100
   15-methyl-3-oxo-hexa-decanoyl-ACP + H+ + NADPH <=> 15-methyl-3-hydroxy-hexa-decanoyl-ACP + NADP+  (cytoplasm)
   Genes: K685_RS0123170 or K685_RS0107030 or K685_RS0105180
   MetaNetX MNXR27679

40. 15-methyl-3-hydroxy-hexa-decanoyl-ACP hydro-lyase (3HAD15M16), EC 4.2.1.59
   15-methyl-3-hydroxy-hexa-decanoyl-ACP => 15-methyl-trans-hexa-dec-2-enoyl-ACP + H2O  (cytoplasm)
   MetaNetX MNXR27680

41. 15-methyl-trans-hexa-dec-2-enoyl-ACPNAD+ oxidoreductase (A-specific) (EAR15M16x), EC 1.3.1.9
   15-methyl-trans-hexa-dec-2-enoyl-ACP + H+ + NADH => 15-methyl-hexa-decanoyl-ACP + NAD+  (cytoplasm)
   Genes: K685_RS0119665
   MetaNetX MNXR27718

42. 12-methyl-tridecanoyl-ACPmalonyl-[acyl-carrier-protein] C-acyltransferase (decarboxylating) (3OAS12M13), EC 2.3.1.41
   12-methyl-tridecanoyl-ACP + H+ + Malonyl-[acyl-carrier protein] => 14-methyl-3-oxo-pentadecanoyl-ACP + acyl carrier protein + CO2  (cytoplasm)
   Genes: K685_RS0107040 and K685_RS0107020
   MetaNetX MNXR47573

43. 14-methyl-3-oxo-pentadecanoyl-ACPNADP+ oxidoreductase (3OAR14M15), EC 1.1.1.100
   14-methyl-3-oxo-pentadecanoyl-ACP + H+ + NADPH <=> 14-methyl-3-hydroxy-pentadecanoyl-ACP + NADP+  (cytoplasm)
   Genes: K685_RS0123170 or K685_RS0105180 or K685_RS0107030
   MetaNetX MNXR27704

44. 3-oxoacyl-[acyl-carrier-protein] synthase (n-C18:0) (3OAS180), EC 2.3.1.41
   H+ + Malonyl-[acyl-carrier protein] + Palmitoyl-ACP (n-C16:0ACP) => 3-Oxooctadecanoyl-[acyl-carrier protein] + acyl carrier protein + CO2  (cytoplasm)
   Genes: K685_RS0107040 and K685_RS0107020
   MetaNetX MNXR79893

45. 3-oxoacyl-[acyl-carrier-protein] reductase (n-C18:0) (3OAR180), EC 1.1.1.100
   3-Oxooctadecanoyl-[acyl-carrier protein] + H+ + NADPH <=> (R)-3-Hydroxyoctadecanoyl-[acyl-carrier protein] + NADP+  (cytoplasm)
   Genes: K685_RS0107030 or K685_RS0105180 or K685_RS0123170
   MetaNetX MNXR27735

46. 3-hydroxyacyl-[acyl-carrier-protein] dehydratase (n-C18:0) (3HAD180), EC 4.2.1.59
   (R)-3-Hydroxyoctadecanoyl-[acyl-carrier protein] => H2O + trans-octadec-2-enoyl-[acyl-carrier protein]  (cytoplasm)
   MetaNetX MNXR27736

47. enoyl-[acyl-carrier-protein] reductase (NADH) (n-C18:0) (EAR180x), EC 1.3.1.9
   H+ + NADH + trans-octadec-2-enoyl-[acyl-carrier protein] => NAD+ + Octadecanoyl-ACP (n-C18:0ACP)  (cytoplasm)
   Genes: K685_RS0119665
   MetaNetX MNXR27738

48. 2-methylpropionyl-ACPmalonyl-[acyl-carrier-protein] C-acyltransferase (decarboxylating) (3OAS2M3), EC 2.3.1.41
   2-methylpropionyl-ACP,isobutyryl-ACP + H+ + Malonyl-[acyl-carrier protein] => 4-methyl-3-oxo-pentanoyl-ACP + acyl carrier protein + CO2  (cytoplasm)
   Genes: K685_RS0107020 and K685_RS0107040
   MetaNetX MNXR47568

49. 4-methyl-3-oxo-pentanoyl-ACPNADP+ oxidoreductase (3OAR4M5), EC 1.1.1.100
   4-methyl-3-oxo-pentanoyl-ACP + H+ + NADPH <=> 4-methyl-3-hydroxy-pentanoyl-ACP + NADP+  (cytoplasm)
   Genes: K685_RS0107030 or K685_RS0105180 or K685_RS0123170
   MetaNetX MNXR27684

50. 3-methylbutanoyl-ACPmalonyl-[acyl-carrier-protein] C-acyltransferase (decarboxylating) (3OAS3M4), EC 2.3.1.41
   3-methylbutanoyl-ACP,isovaleryl-ACP + H+ + Malonyl-[acyl-carrier protein] => 5-methyl-3-oxo-hexanoyl-ACP + acyl carrier protein + CO2  (cytoplasm)
   Genes: K685_RS0107040 and K685_RS0107020
   MetaNetX MNXR47561

51. 5-methyl-3-oxo-hexanoyl-ACPNADP+ oxidoreductase (3OAR5M6), EC 1.1.1.100
   5-methyl-3-oxo-hexanoyl-ACP + H+ + NADPH <=> 5-methyl-3-hydroxy-hexanoyl-ACP + NADP+  (cytoplasm)
   Genes: K685_RS0123170 or K685_RS0105180 or K685_RS0107030
   MetaNetX MNXR27659

52. 5-methyl-3-hydroxy-hexanoyl-ACP hydro-lyase (3HAD5M6), EC 4.2.1.59
   5-methyl-3-hydroxy-hexanoyl-ACP => 5-methyl-trans-hex-2-enoyl-ACP + H2O  (cytoplasm)
   MetaNetX MNXR27660

53. 5-methyl-trans-hex-2-enoyl-ACPNAD+ oxidoreductase (A-specific) (EAR5M6x), EC 1.3.1.9
   5-methyl-trans-hex-2-enoyl-ACP + H+ + NADH => 5-methyl-hexanoyl-ACP + NAD+  (cytoplasm)
   Genes: K685_RS0119665
   MetaNetX MNXR27713

54. 5-methyl-hexanoyl-ACPmalonyl-[acyl-carrier-protein] C-acyltransferase (decarboxylating) (3OAS5M6), EC 2.3.1.41
   5-methyl-hexanoyl-ACP + H+ + Malonyl-[acyl-carrier protein] => 7-methyl-3-oxo-octanoyl-ACP + acyl carrier protein + CO2  (cytoplasm)
   Genes: K685_RS0107020 and K685_RS0107040
   MetaNetX MNXR47562

55. 7-methyl-3-oxo-octanoyl-ACPNADP+ oxidoreductase (3OAR7M8), EC 1.1.1.100
   7-methyl-3-oxo-octanoyl-ACP + H+ + NADPH <=> 7-methyl-3-hydroxy-octanoyl-ACP + NADP+  (cytoplasm)
   Genes: K685_RS0123170 or K685_RS0107030 or K685_RS0105180
   MetaNetX MNXR27663

56. 7-methyl-3-hydroxy-octanoyl-ACP hydro-lyase (3HAD7M8), EC 4.2.1.59
   7-methyl-3-hydroxy-octanoyl-ACP => 7-methyl-trans-oct-2-enoyl-ACP + H2O  (cytoplasm)
   MetaNetX MNXR27664

57. 7-methyl-trans-oct-2-enoyl-ACPNAD+ oxidoreductase (A-specific) (EAR7M8x), EC 1.3.1.9
   7-methyl-trans-oct-2-enoyl-ACP + H+ + NADH => 7-methyl-octanoyl-ACP + NAD+  (cytoplasm)
   Genes: K685_RS0119665
   MetaNetX MNXR27714

58. 7-methyl-octanoyl-ACPmalonyl-[acyl-carrier-protein] C-acyltransferase (decarboxylating) (3OAS7M8), EC 2.3.1.41
   7-methyl-octanoyl-ACP + H+ + Malonyl-[acyl-carrier protein] => 9-methyl-3-oxo-decanoyl-ACP + acyl carrier protein + CO2  (cytoplasm)
   Genes: K685_RS0107020 and K685_RS0107040
   MetaNetX MNXR47563

59. 9-methyl-3-oxo-decanoyl-ACPNADP+ oxidoreductase (3OAR9M10), EC 1.1.1.100
   9-methyl-3-oxo-decanoyl-ACP + H+ + NADPH <=> 9-methyl-3-hydroxy-decanoyl-ACP + NADP+  (cytoplasm)
   Genes: K685_RS0123170 or K685_RS0105180 or K685_RS0107030
   MetaNetX MNXR27667

60. 9-methyl-3-hydroxy-decanoyl-ACP hydro-lyase (3HAD9M10), EC 4.2.1.59
   9-methyl-3-hydroxy-decanoyl-ACP => 9-methyl-trans-dec-2-enoyl-ACP + H2O  (cytoplasm)
   MetaNetX MNXR27668

61. 9-methyl-trans-dec-2-enoyl-ACPNAD+ oxidoreductase (A-specific) (EAR9M10x), EC 1.3.1.9
   9-methyl-trans-dec-2-enoyl-ACP + H+ + NADH => 9-methyl-decanoyl-ACP + NAD+  (cytoplasm)
   Genes: K685_RS0119665
   MetaNetX MNXR27715

62. 9-methyl-decanoyl-ACPmalonyl-[acyl-carrier-protein] C-acyltransferase (decarboxylating) (3OAS9M10), EC 2.3.1.41
   9-methyl-decanoyl-ACP + H+ + Malonyl-[acyl-carrier protein] => 11-methyl-3-oxo-dodecanoyl-ACP + acyl carrier protein + CO2  (cytoplasm)
   Genes: K685_RS0107020 and K685_RS0107040
   MetaNetX MNXR47564

63. 11-methyl-3-oxo-dodecanoyl-ACPNADP+ oxidoreductase (3OAR11M12), EC 1.1.1.100
   11-methyl-3-oxo-dodecanoyl-ACP + H+ + NADPH <=> 11-methyl-3-hydroxy-dodecanoyl-ACP + NADP+  (cytoplasm)
   Genes: K685_RS0105180 or K685_RS0107030 or K685_RS0123170
   MetaNetX MNXR27671

64. 11-methyl-3-hydroxy-dodecanoyl-ACP hydro-lyase (3HAD11M12), EC 4.2.1.59
   11-methyl-3-hydroxy-dodecanoyl-ACP => 11-methyl-trans-dodec-2-enoyl-ACP + H2O  (cytoplasm)
   MetaNetX MNXR27672

65. 11-methyl-trans-dodec-2-enoyl-ACPNAD+ oxidoreductase (A-specific) (EAR11M12x), EC 1.3.1.9
   11-methyl-trans-dodec-2-enoyl-ACP + H+ + NADH => 11-methyl-dodecanoyl-ACP + NAD+  (cytoplasm)
   Genes: K685_RS0119665
   MetaNetX MNXR27716

66. 4-methyl-3-oxo-hexanoyl-ACPmalonyl-[acyl-carrier-protein] C-acyltransferase (decarboxylating) (3OAS4M3O6), EC 2.3.1.41
   2-methylbutanoyl-ACP,2-methylbutyryl-ACP + H+ + Malonyl-[acyl-carrier protein] => 4-methyl-3-oxo-hexanoyl-ACP + acyl carrier protein + CO2  (cytoplasm)
   Genes: K685_RS0107040 and K685_RS0107020
   MetaNetX MNXR47554

67. 4-methyl-3-oxo-hexanoyl-ACPNADP+ oxidoreductase (3OAR4M6), EC 1.1.1.100
   4-methyl-3-oxo-hexanoyl-ACP + H+ + NADPH <=> 4-methyl-3-hydroxy-hexanoyl-ACP + NADP+  (cytoplasm)
   Genes: K685_RS0105180 or K685_RS0107030 or K685_RS0123170
   MetaNetX MNXR27634

68. 4-methyl-3-hydroxy-hexanoyl-ACP hydro-lyase (3HAD4M6), EC 4.2.1.59
   4-methyl-3-hydroxy-hexanoyl-ACP => 4-methyl-trans-hex-2-enoyl-ACP + H2O  (cytoplasm)
   MetaNetX MNXR27635

69. 4-methyl-trans-hex-2-enoyl-ACPNAD+ oxidoreductase (A-specific) (EAR4M6x), EC 1.3.1.9
   4-methyl-trans-hex-2-enoyl-ACP + H+ + NADH => 4-methyl-hexanoyl-ACP + NAD+  (cytoplasm)
   Genes: K685_RS0119665
   MetaNetX MNXR27707

70. 4-methyl-hexanoyl-ACPmalonyl-[acyl-carrier-protein] C-acyltransferase (decarboxylating) (3OAS4M6), EC 2.3.1.41
   4-methyl-hexanoyl-ACP + H+ + Malonyl-[acyl-carrier protein] => 6-methyl-3-oxo-octanoyl-ACP + acyl carrier protein + CO2  (cytoplasm)
   Genes: K685_RS0107040 and K685_RS0107020
   MetaNetX MNXR47555

71. 6-methyl-3-oxo-octanoyl-ACPNADP+ oxidoreductase (3OAR6M8), EC 1.1.1.100
   6-methyl-3-oxo-octanoyl-ACP + H+ + NADPH <=> 6-methyl-3-hydroxy-octanoyl-ACP + NADP+  (cytoplasm)
   Genes: K685_RS0107030 or K685_RS0105180 or K685_RS0123170
   MetaNetX MNXR27638

72. 6-methyl-3-hydroxy-octanoyl-ACP hydro-lyase (3HAD6M8), EC 4.2.1.59
   6-methyl-3-hydroxy-octanoyl-ACP => 6-methyl-trans-oct-2-enoyl-ACP + H2O  (cytoplasm)
   MetaNetX MNXR27639

73. 6-methyl-trans-oct-2-enoyl-ACPNAD+ oxidoreductase (A-specific) (EAR6M8x), EC 1.3.1.9
   6-methyl-trans-oct-2-enoyl-ACP + H+ + NADH => 6-methyl-octanoyl-ACP + NAD+  (cytoplasm)
   Genes: K685_RS0119665
   MetaNetX MNXR27708

74. 6-methyl-octanoyl-ACPmalonyl-[acyl-carrier-protein] C-acyltransferase (decarboxylating) (3OAS6M8), EC 2.3.1.41
   6-methyl-octanoyl-ACP + H+ + Malonyl-[acyl-carrier protein] => 8-methyl-3-oxo-decanoyl-ACP + acyl carrier protein + CO2  (cytoplasm)
   Genes: K685_RS0107040 and K685_RS0107020
   MetaNetX MNXR47556

75. 8-methyl-3-oxo-decanoyl-ACPNADP+ oxidoreductase (3OAR8M10), EC 1.1.1.100
   8-methyl-3-oxo-decanoyl-ACP + H+ + NADPH <=> 8-methyl-3-hydroxy-decanoyl-ACP + NADP+  (cytoplasm)
   Genes: K685_RS0107030 or K685_RS0105180 or K685_RS0123170
   MetaNetX MNXR27642

76. 8-methyl-3-hydroxy-decanoyl-ACP hydro-lyase (3HAD8M10), EC 4.2.1.59
   8-methyl-3-hydroxy-decanoyl-ACP => 8-methyl-trans-dec-2-enoyl-ACP + H2O  (cytoplasm)
   MetaNetX MNXR27643

77. 8-methyl-trans-dec-2-enoyl-ACPNAD+ oxidoreductase (A-specific) (EAR8M10x), EC 1.3.1.9
   8-methyl-trans-dec-2-enoyl-ACP + H+ + NADH => 8-methyl-decanoyl-ACP + NAD+  (cytoplasm)
   Genes: K685_RS0119665
   MetaNetX MNXR27709

78. 8-methyl-decanoyl-ACPmalonyl-[acyl-carrier-protein] C-acyltransferase (decarboxylating) (3OAS8M10), EC 2.3.1.41
   8-methyl-decanoyl-ACP + H+ + Malonyl-[acyl-carrier protein] => 10-methyl-3-oxo-dodecanoyl-ACP + acyl carrier protein + CO2  (cytoplasm)
   Genes: K685_RS0107020 and K685_RS0107040
   MetaNetX MNXR47557

79. 10-methyl-3-oxo-dodecanoyl-ACPNADP+ oxidoreductase (3OAR10M12), EC 1.1.1.100
   10-methyl-3-oxo-dodecanoyl-ACP + H+ + NADPH <=> 10-methyl-3-hydroxy-dodecanoyl-ACP + NADP+  (cytoplasm)
   Genes: K685_RS0123170 or K685_RS0105180 or K685_RS0107030
   MetaNetX MNXR27646

80. 10-methyl-3-hydroxy-dodecanoyl-ACP hydro-lyase (3HAD10M12), EC 4.2.1.59
   10-methyl-3-hydroxy-dodecanoyl-ACP => 10-methyl-trans-dodec-2-enoyl-ACP + H2O  (cytoplasm)
   MetaNetX MNXR27647

81. 10-methyl-trans-dodec-2-enoyl-ACPNAD+ oxidoreductase (A-specific) (EAR10M12x), EC 1.3.1.9
   10-methyl-trans-dodec-2-enoyl-ACP + H+ + NADH => 10-methyl-dodecanoyl-ACP + NAD+  (cytoplasm)
   Genes: K685_RS0119665
   MetaNetX MNXR27710

82. 4-methyl-pentanoyl-ACPmalonyl-[acyl-carrier-protein] C-acyltransferase (decarboxylating) (3OAS4M5), EC 2.3.1.41
   4-methyl-pentanoyl-ACP + H+ + Malonyl-[acyl-carrier protein] => 6-methyl-3-oxo-heptanoyl-ACP + acyl carrier protein + CO2  (cytoplasm)
   Genes: K685_RS0107020 and K685_RS0107040
   MetaNetX MNXR47569

83. 6-methyl-3-oxo-heptanoyl-ACPNADP+ oxidoreductase (3OAR6M7), EC 1.1.1.100
   6-methyl-3-oxo-heptanoyl-ACP + H+ + NADPH <=> 6-methyl-3-hydroxy-heptanoyl-ACP + NADP+  (cytoplasm)
   Genes: K685_RS0107030 or K685_RS0105180 or K685_RS0123170
   MetaNetX MNXR27688

84. 3-oxoacyl-[acyl-carrier-protein] synthase (n-C6:0) (3OAS60), EC 2.3.1.41
   Butyryl-ACP (n-C4:0ACP) + H+ + Malonyl-[acyl-carrier protein] => 3-Oxohexanoyl-[acyl-carrier protein] + acyl carrier protein + CO2  (cytoplasm)
   Genes: (K685_RS0107040 and K685_RS0107020) or K685_RS0115355
   MetaNetX MNXR81385

85. 3-oxoacyl-[acyl-carrier-protein] reductase (n-C6:0) (3OAR60), EC 1.1.1.100
   3-Oxohexanoyl-[acyl-carrier protein] + H+ + NADPH <=> (R)-3-Hydroxyhexanoyl-[acyl-carrier protein] + NADP+  (cytoplasm)
   Genes: K685_RS0105180 or K685_RS0107030 or K685_RS0123170
   MetaNetX MNXR68190

86. 3-hydroxyacyl-[acyl-carrier-protein] dehydratase (n-C6:0) (3HAD60), EC 4.2.1.59
   (R)-3-Hydroxyhexanoyl-[acyl-carrier protein] => H2O + trans-Hex-2-enoyl-[acyl-carrier protein]  (cytoplasm)
   MetaNetX MNXR68177

87. enoyl-[acyl-carrier-protein] reductase (NADH) (n-C6:0) (EAR60x), EC 1.3.1.9
   H+ + NADH + trans-Hex-2-enoyl-[acyl-carrier protein] => Hexanoyl-ACP (n-C6:0ACP) + NAD+  (cytoplasm)
   Genes: K685_RS0119665
   MetaNetX MNXR68780

88. 3-oxoacyl-[acyl-carrier-protein] synthase (n-C8:0) (3OAS80), EC 2.3.1.41
   H+ + Hexanoyl-ACP (n-C6:0ACP) + Malonyl-[acyl-carrier protein] => 3-Oxooctanoyl-[acyl-carrier protein] + acyl carrier protein + CO2  (cytoplasm)
   Genes: (K685_RS0107040 and K685_RS0107020) or K685_RS0115355
   MetaNetX MNXR81386

89. 3-oxoacyl-[acyl-carrier-protein] reductase (n-C8:0) (3OAR80), EC 1.1.1.100
   3-Oxooctanoyl-[acyl-carrier protein] + H+ + NADPH <=> (R)-3-Hydroxyoctanoyl-[acyl-carrier protein] + NADP+  (cytoplasm)
   Genes: K685_RS0107030 or K685_RS0105180 or K685_RS0123170
   MetaNetX MNXR68191

90. 3-hydroxyacyl-[acyl-carrier-protein] dehydratase (n-C8:0) (3HAD80), EC 4.2.1.59
   (R)-3-Hydroxyoctanoyl-[acyl-carrier protein] => H2O + trans-Oct-2-enoyl-[acyl-carrier protein]  (cytoplasm)
   MetaNetX MNXR68178

91. enoyl-[acyl-carrier-protein] reductase (NADH) (n-C8:0) (EAR80x), EC 1.3.1.9
   H+ + NADH + trans-Oct-2-enoyl-[acyl-carrier protein] => NAD+ + Octanoyl-ACP (n-C8:0ACP)  (cytoplasm)
   Genes: K685_RS0119665
   MetaNetX MNXR68782

92. 6-methyl-heptanoyl-ACPmalonyl-[acyl-carrier-protein] C-acyltransferase (decarboxylating) (3OAS6M7), EC 2.3.1.41
   6-methyl-heptanoyl-ACP + H+ + Malonyl-[acyl-carrier protein] => 8-methyl-3-oxo-nonanoyl-ACP + acyl carrier protein + CO2  (cytoplasm)
   Genes: K685_RS0107020 and K685_RS0107040
   MetaNetX MNXR47570

93. 8-methyl-3-oxo-nonanoyl-ACPNADP+ oxidoreductase (3OAR8M9), EC 1.1.1.100
   8-methyl-3-oxo-nonanoyl-ACP + H+ + NADPH <=> 8-methyl-3-hydroxy-nonanoyl-ACP + NADP+  (cytoplasm)
   Genes: K685_RS0123170 or K685_RS0107030 or K685_RS0105180
   MetaNetX MNXR27692

94. 8-methyl-nonanoyl-ACPmalonyl-[acyl-carrier-protein] C-acyltransferase (decarboxylating) (3OAS8M9), EC 2.3.1.41
   8-methyl-nonanoyl-ACP + H+ + Malonyl-[acyl-carrier protein] => 10-methyl-3-oxo-undecanoyl-ACP + acyl carrier protein + CO2  (cytoplasm)
   Genes: K685_RS0107020 and K685_RS0107040
   MetaNetX MNXR47571

95. 10-methyl-3-oxo-undecanoyl-ACPNADP+ oxidoreductase (3OAR10M11), EC 1.1.1.100
   10-methyl-3-oxo-undecanoyl-ACP + H+ + NADPH <=> 10-methyl-3-hydroxy-undecanoyl-ACP + NADP+  (cytoplasm)
   Genes: K685_RS0123170 or K685_RS0107030 or K685_RS0105180
   MetaNetX MNXR27696

96. beta-ketoacyl-ACP synthase (KAS14), EC 2.3.1.41
   Acetyl-ACP + H+ + Malonyl-[acyl-carrier protein] => acyl carrier protein + Acetoacetyl-ACP + CO2  (cytoplasm)
   Genes: (K685_RS0107020 and K685_RS0107040) or K685_RS0115355
   MetaNetX MNXR83172

97. 3-oxoacyl-[acyl-carrier-protein] reductase (n-C4:0) (3OAR40), EC 1.1.1.100
   Acetoacetyl-ACP + H+ + NADPH <=> (3R)-3-Hydroxyacyl-[acyl-carrier protein] + NADP+  (cytoplasm)
   Genes: K685_RS0107030 or K685_RS0105180 or K685_RS0123170
   MetaNetX MNXR74285

98. 3-hydroxyacyl-[acyl-carrier-protein] dehydratase (n-C4:0) (3HAD40), EC 4.2.1.59
   (3R)-3-Hydroxyacyl-[acyl-carrier protein] => But-2-enoyl-[acyl-carrier protein] + H2O  (cytoplasm)
   MetaNetX MNXR71008

99. enoyl-[acyl-carrier-protein] reductase (NADH) (n-C4:0) (EAR40x), EC 1.3.1.9
   But-2-enoyl-[acyl-carrier protein] + H+ + NADH => Butyryl-ACP (n-C4:0ACP) + NAD+  (cytoplasm)
   Genes: K685_RS0119665

100. 12-methyl-trans-tridec-2-enoyl-ACPNAD+ oxidoreductase (A-specific) (EAR12M13x), EC 1.3.1.9
   12-methyl-trans-tridec-2-enoyl-ACP + H+ + NADH => 12-methyl-tridecanoyl-ACP + NAD+  (cytoplasm)
   Genes: K685_RS0119665
   MetaNetX MNXR27723

101. 14-methyl-trans-pentadec-2-enoyl-ACPNAD+ oxidoreductase (A-specific) (EAR14M15x), EC 1.3.1.9
   14-methyl-trans-pentadec-2-enoyl-ACP + H+ + NADH => 14-methyl-pentadecanoyl-ACP + NAD+  (cytoplasm)
   Genes: K685_RS0119665
   MetaNetX MNXR27724

102. enoyl-[acyl-carrier-protein] reductase (NADH) (n-C16:0) (EAR160x), EC 1.3.1.9
   H+ + NADH + trans-Hexadec-2-enoyl-[acyl-carrier protein] => NAD+ + Palmitoyl-ACP (n-C16:0ACP)  (cytoplasm)
   Genes: K685_RS0119665
   MetaNetX MNXR74372

103. 4-methyl-trans-pent-2-enoyl-ACPNAD+ oxidoreductase (A-specific) (EAR4M5x), EC 1.3.1.9
   4-methyl-trans-pent-2-enoyl-ACP + H+ + NADH => 4-methyl-pentanoyl-ACP + NAD+  (cytoplasm)
   Genes: K685_RS0119665
   MetaNetX MNXR27719

104. 6-methyl-trans-hept-2-enoyl-ACPNAD+ oxidoreductase (A-specific) (EAR6M7x), EC 1.3.1.9
   6-methyl-trans-hept-2-enoyl-ACP + H+ + NADH => 6-methyl-heptanoyl-ACP + NAD+  (cytoplasm)
   Genes: K685_RS0119665
   MetaNetX MNXR27720

105. 8-methyl-trans-non-2-enoyl-ACPNAD+ oxidoreductase (A-specific) (EAR8M9x), EC 1.3.1.9
   8-methyl-trans-non-2-enoyl-ACP + H+ + NADH => 8-methyl-nonanoyl-ACP + NAD+  (cytoplasm)
   Genes: K685_RS0119665
   MetaNetX MNXR27721

106. 3-hydroxyacyl-CoA dehydratase (3-hydroxyisobutyryl-CoA) (ECOAH12), EC 4.2.1.17
   2-Methylprop-2-enoyl-CoA + H2O => (S)-3-Hydroxyisobutyryl-CoA  (cytoplasm)
   Genes: K685_RS0115305 or K685_RS0108870
   MetaNetX MNXR32870

107. 2-Methylprop-2-enoyl-CoA (2-Methylbut-2-enoyl-CoA) (ECOAH9), EC 4.2.1.17
   2-methylcrotonoyl-CoA(4-) + H2O <=> (2S,3S)-3-hydroxy-2-methylbutanoyl-CoA(4-)  (cytoplasm)
   Genes: K685_RS0115305 or K685_RS0108870
   MetaNetX MNXR1873

108. 3-hydroxyacyl-CoA dehydrogenase (2-Methylacetoacetyl-CoA) (HACD9), EC 1.1.1.35
   (2S,3S)-3-hydroxy-2-methylbutanoyl-CoA(4-) + NAD+ <=> 2-methylacetoacetyl-CoA(4-) + H+ + NADH  (cytoplasm)
   Genes: ((K685_RS0100465 or WP_004891326.1 or K685_RS0108870 or WP_032428273.1 or K685_RS0115305) and unknown gene) or K685_RS0100465 or WP_032428273.1 or WP_004891326.1 or K685_RS0108870 or K685_RS0115305
   MetaNetX MNXR2909

109. Fatty-Acid- Coenzyme A Ligase (Tetradecanoate) (FACOAL140i), EC 6.2.1.3
   ATP + CoA + tetradecanoate (n-C14:0) => AMP + Diphosphate + Tetradecanoyl-CoA (n-C14:0CoA)  (cytoplasm)
   Genes: WP_038807138.1 or K685_RS0117225 or WP_002910904.1

110. acyl-CoA dehydrogenase (tetradecanoyl-CoA) (ACOAD6f), EC 1.3.3.6, 1.3.8.7, 1.3.8.8
   FAD + Tetradecanoyl-CoA (n-C14:0CoA) <=> FADH2 + trans-Tetradec-2-enoyl-CoA  (cytoplasm)
   Genes: WP_004223003.1 or K685_RS0121000 or K685_RS0120990

111. 3-hydroxyacyl-CoA dehydratase (3-hydroxytetradecanoyl-CoA) (ECOAH6), EC 4.2.1.17
   (S)-3-Hydroxytetradecanoyl-CoA <=> H2O + trans-Tetradec-2-enoyl-CoA  (cytoplasm)
   Genes: K685_RS0108870 or K685_RS0115305
   MetaNetX MNXR1870

112. C160 Fatty Acid Activation (FACOAL160i), EC 6.2.1.3
   ATP + CoA + Hexadecanoate (n-C16:0) => AMP + Palmitoyl-CoA (n-C16:0CoA) + Diphosphate  (cytoplasm)
   Genes: WP_002910904.1 or WP_038807138.1 or K685_RS0117225

113. acyl-CoA dehydrogenase (hexadecanoyl-CoA) (ACOAD7f), EC 1.3.3.6, 1.3.8.7, 1.3.8.8
   FAD + Palmitoyl-CoA (n-C16:0CoA) <=> FADH2 + trans-Hexadec-2-enoyl-CoA  (cytoplasm)
   Genes: WP_004223003.1 or K685_RS0121000 or K685_RS0120990

114. 3-hydroxyacyl-CoA dehydratase (3-hydroxyhexadecanoyl-CoA) (ECOAH7), EC 4.2.1.17
   (S)-3-Hydroxyhexadecanoyl-CoA <=> H2O + trans-Hexadec-2-enoyl-CoA  (cytoplasm)
   Genes: K685_RS0108870 or K685_RS0115305
   MetaNetX MNXR1871

115. Fatty-Acid- Coenzyme A Ligase (Hexadecenoate) (FACOAL161)
   ATP + CoA + Hexadecenoate (n-C16:1) <=> AMP + Hexadecenoyl-CoA (n-C16:1CoA) + Diphosphate  (cytoplasm)
   Genes: K685_RS0117225 or WP_038807138.1 or WP_002910904.1
   MetaNetX MNXR99156

116. C180 Fatty Acid Activation (FACOAL180i), EC 6.2.1.3
   ATP + CoA + octadecanoate (n-C18:0) => AMP + Diphosphate + Stearoyl-CoA (n-C18:0CoA)  (cytoplasm)
   Genes: WP_002910904.1 or K685_RS0117225 or WP_038807138.1

117. C181 Fatty Acid Activation (FACOAL181i), EC 6.2.1.3
   ATP + CoA + octadecenoate (n-C18:1) => AMP + Octadecenoyl-CoA (n-C18:1CoA) + Diphosphate  (cytoplasm)
   Genes: WP_002910904.1 or WP_038807138.1 or K685_RS0117225

118. fatty-acid--CoA ligase (ANTEISO15) (FACOALAI15), EC 6.2.1.3
   ATP + CoA + Fatty acid (Anteiso-C15:0) <=> fa4coa,Anteiso-C15:0 CoA Anteisopentadecanoyl-CoA + AMP + Diphosphate  (cytoplasm)
   Genes: WP_002910904.1 or WP_038807138.1 or K685_RS0117225
   MetaNetX MNXR27602

119. fatty-acid--CoA ligase (ANTEISO17) (FACOALAI17), EC 6.2.1.3
   ATP + CoA + Fatty acid (Anteiso-C17:0) <=> fa12coa,Anteiso-C17:0 CoA Anteisoheptadecanoyl-CoA + AMP + Diphosphate  (cytoplasm)
   Genes: WP_038807138.1 or K685_RS0117225 or WP_002910904.1
   MetaNetX MNXR27605

120. fatty-acid--CoA ligase (ISO14) (FACOALI14), EC 6.2.1.3
   ATP + CoA + Fatty acid (Iso-C14:0) <=> AMP + fa1coa,Iso-C14:0 CoA Isotetradecanoyl-CoA + Diphosphate  (cytoplasm)
   Genes: WP_002910904.1 or WP_038807138.1 or K685_RS0117225
   MetaNetX MNXR27601

121. fatty-acid--CoA ligase (ISO15) (FACOALI15), EC 6.2.1.3
   ATP + CoA + Fatty acid (Iso-C15:0) <=> AMP + fa3coa,Iso-C15:0 CoA Isopentadecanoyl-CoA + Diphosphate  (cytoplasm)
   Genes: WP_002910904.1 or K685_RS0117225 or WP_038807138.1
   MetaNetX MNXR27603

122. fatty-acid--CoA ligase (ISO16) (FACOALI16), EC 6.2.1.3
   ATP + CoA + Fatty acid (iso-C16:0) <=> AMP + fa6coa,Iso-C16:0 CoA Isohexadecanoyl-CoA + Diphosphate  (cytoplasm)
   Genes: WP_002910904.1 or K685_RS0117225 or WP_038807138.1
   MetaNetX MNXR27604

123. fatty-acid--CoA ligase (ISO17) (FACOALI17), EC 6.2.1.3
   ATP + CoA + Fatty acid (Iso-C17:0) <=> AMP + fa11coa, Iso-C17:0 CoA Isoheptadecanoyl-CoA + Diphosphate  (cytoplasm)
   Genes: K685_RS0117225 or WP_038807138.1 or WP_002910904.1
   MetaNetX MNXR27606

124. 3-hydroxyacyl-CoA dehydrogenase (acetoacetyl-CoA) (HACD1), EC 1.1.1.35
   Acetoacetyl-CoA + H+ + NADH <=> (S)-3-hydroxybutanoyl-CoA(4-) + NAD+  (cytoplasm)
   Genes: ((K685_RS0115305 or WP_004891326.1 or K685_RS0108870 or WP_032428273.1 or K685_RS0100465) and unknown gene) or K685_RS0100465 or WP_032428273.1 or WP_004891326.1 or K685_RS0108870 or K685_RS0115305
   MetaNetX MNXR2899

125. 3-hydroxyacyl-CoA dehydratase (3-hydroxybutanoyl-CoA) (ECOAH1), EC 4.2.1.17
   (S)-3-hydroxybutanoyl-CoA(4-) <=> crotonoyl-CoA(4-) + H2O  (cytoplasm)
   Genes: K685_RS0108870 or K685_RS0115305
   MetaNetX MNXR1863

126. 3-hydroxyacyl-CoA dehydrogenase (3-oxohexanoyl-CoA) (HACD2), EC 1.1.1.35
   3-Oxohexanoyl-CoA + H+ + NADH <=> (S)-3-Hydroxyhexanoyl-CoA + NAD+  (cytoplasm)
   Genes: (unknown gene and (K685_RS0100465 or WP_004891326.1 or K685_RS0108870 or WP_032428273.1 or K685_RS0115305)) or K685_RS0100465 or K685_RS0108870 or WP_004891326.1 or WP_032428273.1 or K685_RS0115305
   MetaNetX MNXR2901

127. 3-hydroxyacyl-CoA dehydrogenase (3-oxooctanoyl-CoA) (HACD3), EC 1.1.1.35
   3-Oxooctanoyl-CoA + H+ + NADH <=> (S)-3-Hydroxyoctanoyl-CoA + NAD+  (cytoplasm)
   Genes: (unknown gene and (K685_RS0100465 or K685_RS0115305 or K685_RS0108870 or WP_004891326.1 or WP_032428273.1)) or K685_RS0100465 or WP_004891326.1 or K685_RS0108870 or WP_032428273.1 or K685_RS0115305
   MetaNetX MNXR2902

128. 3-hydroxyacyl-CoA dehydrogenase (3-oxodecanoyl-CoA) (HACD4), EC 1.1.1.35
   3-Oxodecanoyl-CoA + H+ + NADH <=> (S)-3-Hydroxydecanoyl-CoA + NAD+  (cytoplasm)
   Genes: (unknown gene and (WP_032428273.1 or WP_004891326.1 or K685_RS0108870 or K685_RS0115305 or K685_RS0100465)) or WP_032428273.1 or K685_RS0108870 or WP_004891326.1 or K685_RS0115305 or K685_RS0100465
   MetaNetX MNXR2903

129. 3-hydroxyacyl-CoA dehydrogenase (3-oxododecanoyl-CoA) (HACD5), EC 1.1.1.35
   3-Oxododecanoyl-CoA + H+ + NADH <=> (S)-3-Hydroxydodecanoyl-CoA + NAD+  (cytoplasm)
   Genes: (unknown gene and (K685_RS0100465 or K685_RS0115305 or WP_004891326.1 or K685_RS0108870 or WP_032428273.1)) or K685_RS0100465 or WP_032428273.1 or K685_RS0108870 or WP_004891326.1 or K685_RS0115305
   MetaNetX MNXR2904

130. 3-hydroxyacyl-CoA dehydrogenase (3-oxotetradecanoyl-CoA) (HACD6), EC 1.1.1.35
   3-Oxotetradecanoyl-CoA + H+ + NADH <=> (S)-3-Hydroxytetradecanoyl-CoA + NAD+  (cytoplasm)
   Genes: (unknown gene and (K685_RS0100465 or K685_RS0115305 or WP_004891326.1 or K685_RS0108870 or WP_032428273.1)) or K685_RS0108870 or WP_004891326.1 or WP_032428273.1 or K685_RS0115305 or K685_RS0100465
   MetaNetX MNXR2905

131. 3-hydroxyacyl-CoA dehydrogenase (3-oxohexadecanoyl-CoA) (HACD7), EC 1.1.1.35
   3-oxopalmitoyl-CoA(4-) + H+ + NADH <=> (S)-3-Hydroxyhexadecanoyl-CoA + NAD+  (cytoplasm)
   Genes: (unknown gene and (K685_RS0100465 or K685_RS0108870 or WP_004891326.1 or WP_032428273.1 or K685_RS0115305)) or K685_RS0108870 or WP_004891326.1 or WP_032428273.1 or K685_RS0115305 or K685_RS0100465
   MetaNetX MNXR2906

132. 3-hydroxyadipyl-CoA dehydrogenase (NADH) (HADPCOADH3), EC 1.1.1.35
   (3S)-3-Hydroxyadipyl-CoA + NAD+ => H+ + NADH + 3-Oxoadipyl-CoA  (cytoplasm)
   Genes: ((K685_RS0100465 or K685_RS0108870 or WP_004891326.1 or WP_032428273.1 or K685_RS0115305) and unknown gene) or K685_RS0115305 or WP_032428273.1 or K685_RS0108870 or WP_004891326.1 or K685_RS0100465
   MetaNetX MNXR60328

133. Palmitoyl Coenzyme A Hydrolase (RE0578C)
   docosanoylcoa + H2O <=> CoA + Behenic acid + H+  (cytoplasm)
   Genes: K685_RS0115980 or WP_004151123.1
   MetaNetX MNXR103463

134. Palmitoyl Coenzyme A Hydrolase (RE0579C), EC 3.1.2.2
   H2O + tetracosanoyl-CoA (n-C24:0CoA) <=> CoA + H+ + lignocerate  (cytoplasm)
   Genes: WP_004151123.1 or K685_RS0115980

135. RE3237 (RE3237C)
   H2O + nervonyl coenzyme A <=> CoA + H+ + nervonate  (cytoplasm)
   Genes: WP_004151123.1 or K685_RS0115980
   MetaNetX MNXR103843

136. RE3238 (RE3238C)
   11-cis-eicosenoyl-CoA + H2O <=> Eicosenoic acid + CoA + H+  (cytoplasm)
   Genes: WP_004151123.1 or K685_RS0115980
   MetaNetX MNXR103844

137. RE3239 (RE3239C)
   cis-13-docosenoyl-CoA + H2O <=> CoA + docosenoic acid (C22:1) + H+  (cytoplasm)
   Genes: WP_004151123.1 or K685_RS0115980
   MetaNetX MNXR103845

Genes: K685_RS0105180, K685_RS0107030, K685_RS0123170, K685_RS0107040, K685_RS0107020, K685_RS0115355, WP_004223003.1, K685_RS0120990, K685_RS0121000, K685_RS0119665, K685_RS0108870, K685_RS0115305, WP_038807138.1, K685_RS0117225, WP_002910904.1, WP_004891326.1, WP_032428273.1, K685_RS0100465, K685_RS0115980, WP_004151123.1